Cysteine and methionine metabolism in Gardnerella vaginalis (strain ATCC 14019 / 317)
Subsystem of Path2Models BMID000000141481, a genome-scale metabolic model of Gardnerella vaginalis (strain ATCC 14019 / 317). It holds 20 reactions and 30 genes.
The model assigns no subsystems; reactions are grouped by the KEGG pathway of their KEGG reaction, so a group may be only a fragment of its pathway. Arrows are two-way because the pipeline did not curate directions.

1. ATP:L-aspartate 4-phosphotransferase (MNXR861_i), EC 2.7.2.4
   ATP + L-aspartate(1-) ⇌ 4-phosphonato-L-aspartic acid(2-) + ADP  (intracellular)
   Genes: HMPREF0421_20041 or HMPREF0421_20042 or MetaCyc_GI3V_42_MONOMER or MetaCyc_GI3V_43_MONOMER

2. L-Aspartate-4-semialdehyde:NADP+ oxidoreductase (phosphorylating) (MNXR832_i), EC 1.2.1.11
   H(+) + 4-phosphonato-L-aspartic acid(2-) + NADPH ⇌ L-aspartate 4-semialdehyde + NADP(+) + phosphate  (intracellular)
   Genes: HMPREF0421_20040 or MetaCyc_GI3V_41_MONOMER

3. L-Homoserine:NAD+ oxidoreductase (MNXR3044_i), EC 1.1.1.3
   H(+) + NADH(2-) + L-aspartate 4-semialdehyde ⇌ L-homoserine zwitterion + NAD(+)  (intracellular)
   Genes: HMPREF0421_20315

4. L-homoserine:NADP+ oxidoreductase (MNXR3045_i), EC 1.1.1.3
   H(+) + L-aspartate 4-semialdehyde + NADPH ⇌ L-homoserine zwitterion + NADP(+)  (intracellular)
   Genes: HMPREF0421_20315 or MetaCyc_GI3V_327_MONOMER

5. 3-Mercaptolactate:NAD+ oxidoreductase (MNXR31849_i), EC 1.1.1.27
   H(+) + NADH(2-) + 3-mercaptopyruvate ⇌ NAD(+) + 3-Mercaptolactate  (intracellular)
   Genes: HMPREF0421_20527 or HMPREF0421_20719

6. Methylthioadenosine methylthioribohydrolase (MNXR55735_i), EC 3.2.2.16, 3.2.2.9
   adenine + 5-S-methyl-5-thio-alpha-D-ribofuranose ⇌ 5'-S-methyl-5'-thioadenosine + H2O  (intracellular)
   Genes: HMPREF0421_20349

7. O3-acetyl-L-serine:hydrogen-sulfide 2-amino-2-carboxyethyltransferase (MNXR30965_i), EC 2.5.1.47, 2.5.1.49, 2.5.1.65, 4.2.99.8
   acetate + L-cysteine zwitterion ⇌ O-acetyl-L-serine zwitterion + hydrogen sulfide  (intracellular)
   Genes: HMPREF0421_21031 or MetaCyc_GI3V_1070_MONOMER

8. acetyl-CoA:L-serine O-acetyltransferase (MNXR4808_i), EC 2.3.1.30
   CoA + O-acetyl-L-serine zwitterion ⇌ acetyl-CoA(4-) + L-serine  (intracellular)
   Genes: HMPREF0421_21032 or MetaCyc_GI3V_1071_MONOMER

9. L-Serine hydro-lyase (MNXR4815_i), EC 4.3.1.17
   2-aminoacrylic acid + H2O ⇌ L-serine  (intracellular)
   Genes: HMPREF0421_20456

10. O3-Acetyl-L-serine acetate-lyase (adding hydrogen sulfide) (MNXR1354_i), EC 2.5.1.47, 2.5.1.48
   H(+) + S-sulfo-L-cysteine + acetate ⇌ trioxidosulfanidosulfate(1-) + O-acetyl-L-serine zwitterion  (intracellular)
   Genes: MetaCyc_GI3V_1070_MONOMER

11. L-cysteate:2-oxoglutarate aminotransferase (MNXR31786_i), EC 2.6.1.1
   2-oxoglutarate + L-cysteate(1-) ⇌ 3-sulfonatopyruvate(2-) + L-glutamate  (intracellular)
   Genes: MetaCyc_GI3V_235_MONOMER or MetaCyc_GI3V_337_MONOMER

12. 5-Methyltetrahydropteroyltri-L-glutamate:L-homocysteine S-methyltransferase (MNXR7613_i), EC 2.1.1.14
   homocysteine zwitterion + 5-methyltetrahydropteroyltri-L-glutamate(4-) ⇌ tetrahydropteroyltri-L-glutamate(4-) + L-methionine zwitterion  (intracellular)
   Genes: HMPREF0421_20744 or MetaCyc_GI3V_776_MONOMER or MetaCyc_GI3V_777_MONOMER

13. ATP:L-methionine S-adenosyltransferase (MNXR3487_i), EC 2.5.1.6
   H2O + ATP + L-methionine zwitterion ⇌ diphosphate(3-) + S-adenosyl-L-methionine + phosphate  (intracellular)
   Genes: HMPREF0421_20762 or MetaCyc_GI3V_795_MONOMER

14. S-Adenosyl-L-methionine:DNA (cytosine-5-)-methyltransferase (MNXR59724_i), EC 2.1.1.37
   H(+) + a DNA 5-methylcytosine + S-adenosyl-L-homocysteine ⇌ DNA-Cytosines + S-adenosyl-L-methionine  (intracellular)
   Genes: HMPREF0421_21313 or MetaCyc_GI3V_1365_MONOMER

15. S-Adenosyl-L-methionine:L-homocysteine S-methyltransferase (MNXR2929_i), EC 2.1.1.-, 2.1.1.10
   H(+) + S-adenosyl-L-homocysteine + L-methionine zwitterion ⇌ homocysteine zwitterion + S-adenosyl-L-methionine  (intracellular)
   Genes: HMPREF0421_20744

16. S-Adenosyl-L-homocysteine hydrolase (MNXR578_i), EC 3.3.1.1
   S-adenosyl-L-homocysteine + H2O ⇌ homocysteine zwitterion + adenosine  (intracellular)
   Genes: HMPREF0421_20382 or MetaCyc_GI3V_396_MONOMER

17. S-(5-deoxy-D-ribos-5-yl)-L-homocysteine homocysteine-lyase [(4S)-4,5-dihydroxypentan-2,3-dione-forming] (MNXR4623_i), EC 4.4.1.21
   homocysteine zwitterion + (S)-4,5-dihydroxypentane-2,3-dione ⇌ S-(5-deoxy-D-ribos-5-yl)-L-homocysteine zwitterion  (intracellular)
   Genes: HMPREF0421_20913 or MetaCyc_GI3V_949_MONOMER

18. S-Adenosyl-L-homocysteine homocysteinylribohydrolase (MNXR579_i), EC 3.2.2.9
   adenine + S-(5-deoxy-D-ribos-5-yl)-L-homocysteine zwitterion ⇌ S-adenosyl-L-homocysteine + H2O  (intracellular)
   Genes: HMPREF0421_20349 or MetaCyc_GI3V_363_MONOMER

19. 5-Methyltetrahydrofolate:L-homocysteine S-methyltransferase (MNXR3495_i), EC 2.1.1.13, 2.1.1.14
   L-methionine zwitterion + (6S)-5,6,7,8-tetrahydrofolate ⇌ homocysteine zwitterion + 5-methyltetrahydrofolate(2-)  (intracellular)
   Genes: HMPREF0421_20744

20. Trimethylaminoacetate:L-homosysteine S-methyltransferase (MNXR949_i), EC 2.1.1.5
   homocysteine zwitterion + betaine ⇌ N,N-dimethylglycine zwitterion + L-methionine zwitterion  (intracellular)
   Genes: HMPREF0421_20744

Genes: HMPREF0421_20041, HMPREF0421_20042, MetaCyc_GI3V_42_MONOMER, MetaCyc_GI3V_43_MONOMER, HMPREF0421_20040, MetaCyc_GI3V_41_MONOMER, HMPREF0421_20315, MetaCyc_GI3V_327_MONOMER, HMPREF0421_20349, HMPREF0421_20744, MetaCyc_GI3V_776_MONOMER, MetaCyc_GI3V_777_MONOMER, HMPREF0421_20762, MetaCyc_GI3V_795_MONOMER, HMPREF0421_20382, MetaCyc_GI3V_396_MONOMER, HMPREF0421_21313, MetaCyc_GI3V_1365_MONOMER, HMPREF0421_20913, MetaCyc_GI3V_949_MONOMER, MetaCyc_GI3V_363_MONOMER, HMPREF0421_21031, MetaCyc_GI3V_1070_MONOMER, HMPREF0421_21032, MetaCyc_GI3V_1071_MONOMER, HMPREF0421_20456, HMPREF0421_20527, HMPREF0421_20719, MetaCyc_GI3V_235_MONOMER, MetaCyc_GI3V_337_MONOMER